Core_model_1_0_0_alpha (Subasree514/Flux_Simulations): chlorophyllcycle
Organism: an organism or community that the file does not name
6 reactions.

1. RXN-7676:Chlorophyllide-a oxygenase (RXN_7676_p), EC 1.13.12.14
   H+ + OXYGEN-MOLECULE + CHLOROPHYLLIDE-A + NADPH => NADP + H2O + 7-hydroxychlorophyllide a  (plastid)

2. RXN-7677:Chlorophyllide-a oxygenase (RXN_7677_p), EC 1.13.12.14
   H+ + OXYGEN-MOLECULE + NADPH + 7-hydroxychlorophyllide a => NADP + 2 H2O + chlorophyllide b  (plastid)

3. RXN-7674:NIL (RXN_7674_p), EC 2.5.1.-
   PHYTYL-PYROPHOSPHATE + chlorophyllide b + 2 H+ => PPi + CHLOROPHYLL-B  (plastid)

4. RXN-7678:NIL (RXN_7678_NADP_p), EC 1.1.1.294
   CHLOROPHYLL-B + NADPH => NADP + 7-hydroxychlorophyll a  (plastid)

5. RXN-7679:NIL (RXN_7679_p), EC 1.17.7.-
   7-hydroxychlorophyll a + 2 H+ + 2 Reduced_ferredoxins => 2 Oxidized_ferredoxins + H2O + CHLOROPHYLL-A  (plastid)

6. RXN-7678:NIL (RXN_7678_NAD_p), EC 1.1.1.294
   CHLOROPHYLL-B + NADH => NAD + 7-hydroxychlorophyll a  (plastid)